KBase model GCF_001518815.1: genome-scale metabolic model of Pseudomonas oryzihabitans

The model has 1423 reactions, 1237 metabolites and 1067 genes. Metabolites by compartment: cytosol 1103, extracellular space 134.
The model file names no subsystems; reactions are grouped by the subsystem or pathway that their identifiers have in BiGG, VMH, KEGG or MetaCyc, so a group may be only a fragment of its pathway.

Subsystems (reactions, genes):
- Reactions with no subsystem: 236, 207
- Exchange and demand reactions: 137, 0
- Glycerophospholipid metabolism: 112, 19
- Transport: 86, 106
- Purine metabolism: 57, 54
- Transport, Inner Membrane: 54, 95
- Porphyrin and chlorophyll metabolism: 37, 29
- Fatty acid biosynthesis: 37, 28
- Pyrimidine metabolism: 34, 39
- Arginine and proline metabolism: 31, 35
- Glycine, serine and threonine metabolism: 25, 41
- Valine, leucine and isoleucine degradation: 21, 24
- Cysteine and methionine metabolism: 21, 19
- Glycolysis / Gluconeogenesis: 21, 38
- Pentose phosphate pathway: 20, 35
- Phenylalanine, tyrosine and tryptophan biosynthesis: 19, 23
- Lipopolysaccharide biosynthesis: 18, 11
- Fatty acid elongation: 17, 11
- Glyoxylate and dicarboxylate metabolism: 17, 34
- Folate biosynthesis: 15, 11
- Histidine metabolism: 15, 25
- Ubiquinone and other terpenoid-quinone biosynthesis: 15, 18
- Terpenoid backbone biosynthesis: 14, 9
- Inorganic Ion Transport and Metabolism: 13, 30
- Alanine, aspartate and glutamate metabolism: 13, 25
- Nicotinate and nicotinamide metabolism: 13, 15
- Vitamin B6 metabolism: 12, 11
- Pantothenate and CoA biosynthesis: 12, 11
- Pyruvate metabolism: 11, 13
- Oxidative Phosphorylation: 11, 32
- Citrate cycle (TCA cycle): 10, 12
- Lipopolysaccharide Biosynthesis / Recycling: 10, 2
- Pentose and glucuronate interconversions: 9, 9
- Riboflavin metabolism: 9, 7
- Valine, leucine and isoleucine biosynthesis: 9, 9
- Lysine biosynthesis: 9, 6
- Propanoate metabolism: 8, 9
- Peptidoglycan biosynthesis: 7, 5
- One carbon pool by folate: 7, 5
- Starch and sucrose metabolism: 7, 5
- Amino sugar and nucleotide sugar metabolism: 7, 8
- Glutathione metabolism: 6, 10
- Streptomycin biosynthesis: 6, 11
- Thiamine metabolism: 6, 5
- Ascorbate and aldarate metabolism: 6, 6
- Fructose and mannose metabolism: 6, 7
- Cofactor and Prosthetic Group Biosynthesis: 5, 6
- Benzoate degradation: 5, 6
- beta-Alanine metabolism: 5, 16
- Phenylalanine metabolism: 5, 13
- Nitrogen metabolism: 5, 6
- Fatty Acid Degradation: 5, 12
- Sulfur metabolism: 5, 5
- Galactose metabolism: 5, 7
- Transport, extracellular: 4, 4
- Alternate Carbon Metabolism: 4, 4
- Glycerolipid metabolism: 4, 16
- Carotenoid biosynthesis: 3, 1
- Transport, Vacuolar: 3, 5
- Transport, Outer Membrane Porin: 3, 8
- Butanoate metabolism: 3, 8
- L-idonate degradation: 3, 2
- Lysine degradation: 3, 2
- Citric Acid Cycle: 3, 6
- D-Glutamine and D-glutamate metabolism: 3, 3
- Naphthalene degradation: 3, 1
- Biotin metabolism: 3, 3
- Synthesis and degradation of ketone bodies: 3, 8
- Cysteine Metabolism: 2, 3
- glycerol-3-phosphate to cytochrome bo oxidase electron transfer: 2, 1
- Lipid A-core biosynthesis (E. coli K-12): 2, 2
- Inositol phosphate metabolism: 2, 2
- Methane metabolism: 2, 2
- Carbon fixation in photosynthetic organisms: 2, 5
- superpathway of chorismate metabolism: 2, 2
- adenosylcobalamin biosynthesis II (aerobic): 2, 2
- D-Alanine metabolism: 2, 1
- aerobic respiration I (cytochrome c): 2, 6
- long-chain fatty acid activation: 2, 6
- Biosynthesis of siderophore group nonribosomal peptides: 1, 1
- superpathway of (Kdo)2-lipid A biosynthesis: 1, 1
- (aminomethyl)phosphonate degradation: 1, 1
- Tyrosine metabolism: 1, 1
- Amino acids and related molecules: 1, 1
- Polycyclic aromatic hydrocarbon degradation: 1, 1
- Purine and Pyrimidine Biosynthesis: 1, 1
- poly(ribitol phosphate) wall teichoic acid biosynthesis I (B. subtilis): 1, 1
- Cyanoamino acid metabolism: 1, 2
- Vitamin B12 metabolism: 1, 1
- glycerol degradation I: 1, 1
- Butirosin and neomycin biosynthesis: 1, 1
- superpathway of phospholipid biosynthesis I (bacteria): 1, 3
- Peptidoglycan Metabolism: 1, 1
- Aminobenzoate degradation: 1, 1
- 1,3-propanediol biosynthesis (engineered): 1, 2
- superoxide radicals degradation: 1, 2
- choline-O-sulfate degradation: 1, 1
- TCA cycle VII (acetate-producers): 1, 2
- Dioxin degradation: 1, 1
- Oxidoreduction of electron transfer metabolites: 1, 13
- rubber biosynthesis: 1, 1
- Alanine and Aspartate Metabolism: 1, 2
- heterolactic fermentation: 1, 1
- ATP biosynthesis: 1, 5
- superpathway of methylglyoxal degradation: 1, 2
- acetoin degradation: 1, 3
- enterobacterial common antigen biosynthesis: 1, 1
- L-methionine salvage from L-homocysteine: 1, 1
- pyruvate to cytochrome bo oxidase electron transfer: 1, 1
- Taurine and hypotaurine metabolism: 1, 1
- Valine, leucine, and isoleucine metabolism: 1, 7
- Carbon fixation pathways in prokaryotes: 1, 4
- superpathway of cytosolic glycolysis (plants), pyruvate dehydrogenase and TCA cycle: 1, 4
- Styrene degradation: 1, 1
- Carbohydrates and related molecules: 1, 1
- trehalose biosynthesis I: 1, 1
- Nucleotide Metabolism: 1, 1
- arsenic detoxification (mammals): 1, 1
- superpathway of histidine, purine, and pyrimidine biosynthesis: 1, 1
- Tryptophan metabolism: 1, 1
- Respiration: 1, 2
- superpathway of purine nucleotides de novo biosynthesis II: 1, 1
- pentose phosphate pathway (oxidative branch) I: 1, 2
- Fatty acid activation: 1, 6
- Fatty acid synthesis: 1, 0
- Threonine and Lysine Metabolism: 1, 0
- Lipids: 1, 0
- Teichoic acid biosynthesis: 1, 0
- L-lysine biosynthesis I: 1, 0

Biomass reaction GramNegativeBiomass auto biomass: 35.5403 H2O + 40.1102 ATP + 0.00309647 NAD + 0.00309647 NADP + 0.00309647 CoA + 0.00309647 FAD + 0.00309647 Pyridoxal phosphate + 0.00309647 S-Adenosyl-L-methionine + 0.219088 L-Glutamate + 0.00309647 Heme + 0.00309647 Mn2+ + 0.50987 Glycine + 0.00309647 Zn2+ + 0.427934 L-Alanine + 0.135407 GTP + 0.285438 L-Lysine + 0.200831 L-Aspartate + 0.00309647 GSH + 0.00309647 Sulfate + 0.246697 L-Arginine + 0.0841036 CTP + 0.219088 L-Glutamine + 0.179456 L-Serine + 0.00309647 TPP + 0.00309647 Cu2+ + 0.127801 L-Methionine + 0.0908319 UTP + 0.00309647 Ca2+ + 0.0472019 L-Tryptophan + 0.154519 L-Phenylalanine + 0.120677 L-Tyrosine + 0.0761465 L-Cysteine + 0.00309647 Tetrahydrofolate + 0.00309647 Cl- + 0.375389 L-Leucine + 0.0111807 dATP + 0.00309647 Putrescine + 0.0792636 L-Histidine + 0.184355 L-Proline + 0.200831 L-Asparagine + 0.00309647 Co2+ + 0.352233 L-Valine + 0.211073 L-Threonine + 0.00309647 Calomide + 0.00309647 10-Formyltetrahydrofolate + 0.00309647 K+ + 0.00309647 Riboflavin + 0.0208557 dGTP + 0.00309647 Mg + 0.00309647 Spermidine + 0.241799 L-Isoleucine + 0.00309647 5-Methyltetrahydrofolate + 0.0208557 dCTP + 0.0111807 TTP + 0.00309647 Siroheme + 0.0250106 Bactoprenyl diphosphate + 0.00309647 Fe2+ + 0.00309647 fe3 + 0.00309647 ACP + 0.00309647 2-Demethylmenaquinone 8 + 0.0250106 core oligosaccharide lipid A + 0.00309647 Menaquinone 8 + 0.010648 phosphatidylethanolamine dioctadecanoyl + 0.010648 Phosphatidylglycerol dioctadecanoyl + 0.00309647 Ubiquinone-8 + 0.0250106 Peptidoglycan polymer (n subunits) + 0.010648 Diisoheptadecanoylphosphatidylethanolamine + 0.010648 Dianteisoheptadecanoylphosphatidylethanolamine + 0.010648 Diisoheptadecanoylphosphatidylglycerol + 0.010648 Dianteisoheptadecanoylphosphatidylglycerol + 0.010648 Stearoylcardiolipin (B. subtilis) + 0.010648 Isoheptadecanoylcardiolipin (B. subtilis) + 0.010648 Anteisoheptadecanoylcardiolipin (B. subtilis) + Protein biosynthesis + DNA replication + RNA transcription => 40 ADP + 39.9969 Phosphate + 0.484591 PPi + 40 H+ + 0.00309647 Dimethylbenzimidazole + 0.00309647 Cobinamide + Biomass + 0.00309647 apo-ACP + 0.0250106 Peptidoglycan polymer (n-1 subunits)